One subsystem of Generated by homology with MetaCyc database (JunGeng/Microbiota-D3), a genome-scale metabolic model of Fusobacterium mortiferum ATCC 9817: 5 reactions and 5 genes.

1. 2,3-bisphosphoglycerate-independent phosphoglycerate mutase;2,3-bisphosphoglycerate-dependent phosphoglycerate mutase;cofactor-independent phosphoglycerate mutase, EC 5.4.2.12
   2-phospho-D-glycerate <-> 3-phospho-D-glycerate  (system)
   Genes: WP_040493540.1

2. enolase;phosphoglycerate enolase;phosphopyruvate hydratase, EC 4.2.1.11
   2-phospho-D-glycerate <-> phosphoenolpyruvate + H2O  (system)
   Genes: eno

3. pyruvate kinase, EC 2.7.1.40
   ADP + phosphoenolpyruvate + H+ -> ATP + pyruvate  (system)
   Genes: pykF

4. triose phosphate isomerase;D-glyceraldehyde-3-phosphate aldose-ketose-isomerase;triosephosphate isomerase;triose-phosphate isomerase, EC 5.3.1.1
   D-glyceraldehyde 3-phosphate <-> glycerone phosphate  (system)
   Genes: tpiA

5. phosphohexose isomerase;phosphoglucose isomerase;glucose-6-phosphate isomerase;Glucose-6-phosphate isomerase;glucose 6-phosphate isomerase, EC 5.3.1.9
   D-glucose-6-phosphate <-> beta-D-fructofuranose 6-phosphate  (system)
   Genes: C4N19_RS02785

Subsystem: glycolysis V (Pyrococcus)